NL_bin_18_pep (JianfengLiu1/Biohydrogen_GEMs_iMeta): Purine metabolism
Organism: an organism or community that the file does not name
10 reactions and 6 genes.
The model file names no subsystems; reactions are grouped by the subsystem or pathway that their identifiers have in BiGG, VMH, KEGG or MetaCyc, so a group may be only a fragment of its pathway.

1. DGTP:pyruvate 2-O-phosphotransferase, cytosol, EC 2.7.1.40
   DGDP + H+ + Phosphoenolpyruvate => DGTP + Pyruvate  (cytosol)
   Genes: NL_bin_18_GM001085

2. ANTDR
   ATP + Reduced FMN => DATP + FMN C17H19N4O9P + H2O  (cytosol)
   Genes: NL_bin_18_GM000823

3. AP3S
   ADP + ATP + 4 H+ => P1,P3-Bis(5-adenosyl) triphosphate + Diphosphate  (cytosol)
   Genes: NL_bin_18_GM000061

4. TPHAP
   H2O + P1,P3-Bis(5-adenosyl) triphosphate => ADP + AMP + 5 H+  (cytosol)

5. ATAH_1
   Allantoate + H2O <=> (-)-Ureidoglycolate + Urea  (cytosol)
   Genes: NL_bin_18_GM001223

6. GDPDPKE
   ATP + GTP + 6 H+ => AMP + PppGpp  (cytosol)
   Genes: NL_bin_18_GM000236

7. PPGPPDPE
   H2O + PppGpp => GTP + 7 H+ + Diphosphate  (cytosol)
   Genes: NL_bin_18_GM000236

8. Nucleoside diphosphate kinase  ATPIDP, EC 2.7.4.6
   ATP + IDP <=> ADP + ITP  (cytosol)
   Genes: NL_bin_18_GM000368

9. RNTR2_2
   Reduced FMN + GTP => DGTP + FMN C17H19N4O9P + H2O  (cytosol)
   Genes: NL_bin_18_GM000823

10. DATP:pyruvate O2-phosphotransferase Purine metabolism EC:2.7.1.40
   DADP + H+ + Phosphoenolpyruvate => DATP + Pyruvate  (cytosol)
   Genes: NL_bin_18_GM001085

Genes: NL_bin_18_GM001085, NL_bin_18_GM000823, NL_bin_18_GM000061, NL_bin_18_GM001223, NL_bin_18_GM000236, NL_bin_18_GM000368